One subsystem of Path2Models BMID000000142616, a genome-scale metabolic model of Saccharothrix espanaensis (strain ATCC 51144 / DSM 44229 / JCM 9112 / NBRC 15066 / NRRL 15764): 7 reactions and 17 genes.
The model assigns no subsystems; reactions are grouped by the KEGG pathway of their KEGG reaction, so a group may be only a fragment of its pathway. Arrows are two-way because the pipeline did not curate directions.

reaction | equation | compartment | EC | gene rule | PMID
ATP:D-glucose 6-phosphotransferase | H(+) + beta-D-glucose 6-phosphate(2-) + ADP <=> ATP + D-glucopyranose | intracellular | 2.7.1.1, 2.7.1.2 | BN6_16430 or BN6_83080 or BN6_83950 | -
1D-myo-inositol-3-phosphate lyase (isomerizing) | beta-D-glucose 6-phosphate(2-) <=> 1D-myo-inositol 3-phosphate(2-) | intracellular | 5.5.1.4 | BN6_84470 | -
1D-myo-Inositol 3-phosphate phosphohydrolase | H2O + 1D-myo-inositol 3-phosphate(2-) <=> myo-inositol + phosphate | intracellular | 3.1.3.25 | BN6_17950 or BN6_36780 or BN6_77980 or BN6_80390 | -
dTDP-6-deoxy-L-talose:NADP+ 4-oxidoreductase | H(+) + dTDP-4-dehydro-6-deoxy-L-mannose(2-) + NADPH <=> NADP(+) + dTDP-6-deoxy-beta-L-mannose | intracellular | 1.1.1.133, 1.1.1.134 | BN6_76410 | -
dTDP-4-dehydro-6-deoxy-D-glucose 3,5-epimerase | dTDP-4-dehydro-6-deoxy-L-mannose(2-) <=> dTDP-4-dehydro-6-deoxy-alpha-D-glucose | intracellular | 5.1.3.13 | BN6_25260 or BN6_58930 or BN6_75510 | -
dTDPglucose 4,6-hydro-lyase | H2O + dTDP-4-dehydro-6-deoxy-alpha-D-glucose <=> dTDP-alpha-D-glucose | intracellular | 4.2.1.46 | BN6_29620 or BN6_50480 or BN6_57850 or BN6_76420 | -
dTTP:alpha-D-glucose-1-phosphate thymidylyltransferase | H(+) + diphosphate(3-) + dTDP-alpha-D-glucose <=> H(+) + dTTP(3-) + alpha-D-glucose 1-phosphate(2-) | intracellular | 2.7.7.24, 2.7.7.33 | BN6_79840 | -

Genes: BN6_16430, BN6_83080, BN6_83950, BN6_17950, BN6_36780, BN6_77980, BN6_80390, BN6_84470, BN6_76410, BN6_25260, BN6_58930, BN6_75510, BN6_29620, BN6_50480, BN6_57850, BN6_76420, BN6_79840

Subsystem: Streptomycin biosynthesis